C_beijerinckii_13821 (DriesClose/Validation-PaRMMoSaHN): streptorubin B biosynthesis
Organism: an organism or community that the file does not name
58 reactions and 11 genes.

1. Dodecanoyl-[acyl-carrier protein]:malonyl-CoA C-acyltransferase(decarboxylating, oxoacyl- and enoyl-reducing), EC 1.3.1.9
   H+ + NADH + (2E)-Dodecenoyl-[acp] → NAD + Dodecanoyl-ACP  (cytosol)
   Genes: EGBHEG_01665 or EGBHEG_01720
   KEGG R04724; MetaNetX MNXR109080

2. dodecanoyl-[acyl-carrier-protein]:malonyl-[acyl-carrier-protein] C-acyltransferase (decarboxylating), EC 2.3.1.179, 2.3.1.41
   H+ + Dodecanoyl-ACP + Malonyl-acyl-carrierprotein- → CO2 + 3-oxotetradecanoyl-acp + ACP  (cytosol)
   Genes: EGBHEG_01720 or EGBHEG_11405 or EGBHEG_18875 or EGBHEG_18895 or EGBHEG_25505 or EGBHEG_25510 or EGBHEG_25580
   KEGG R04726; MetaNetX MNXR109082

3. (3R)-3-Hydroxytetradecanoyl-[acyl-carrier-protein]:NADP+ oxidoreductase, EC 2.3.1.86
   NADP + HMA ⇌ H+ + NADPH + 3-oxotetradecanoyl-acp  (cytosol)
   Genes: EGBHEG_01720 or EGBHEG_12445 or EGBHEG_14800
   KEGG R04566; MetaNetX MNXR94944

4. acetyl-CoA:[acyl-carrier-protein] S-acetyltransferase, EC 2.3.1.180
   Acetyl-CoA + ACP ⇌ CoA + Acetyl-ACP  (cytosol)
   Genes: EGBHEG_01720 or EGBHEG_18875 or EGBHEG_25580
   KEGG R01624; MetaNetX MNXR95376

5. Acyl-[acyl-carrier-protein]:malonyl-[acyl-carrier-protein] C-acyltransferase (decarboxylating), EC 2.3.1.179, 2.3.1.41
   H+ + Malonyl-acyl-carrierprotein- + Acetyl-ACP → CO2 + Acetoacetyl-ACP + ACP  (cytosol)
   Genes: EGBHEG_01720 or EGBHEG_11405 or EGBHEG_18875 or EGBHEG_18895 or EGBHEG_25505 or EGBHEG_25510 or EGBHEG_25580
   KEGG R04355; MetaNetX MNXR100912

6. (3R)-3-Hydroxybutanoyl-[acyl-carrier protein]:NADP+ oxidoreductase, EC 2.3.1.86
   NADP + (R)-3-Hydroxybutanoyl-[acyl-carrier protein] ⇌ H+ + NADPH + Acetoacetyl-ACP  (cytosol)
   Genes: EGBHEG_01720 or EGBHEG_12445 or EGBHEG_14800
   KEGG R04533; MetaNetX MNXR94951

7. (3R)-3-Hydroxybutanoyl-[acyl-carrier-protein] hydro-lyase, EC 4.2.1.59, 4.2.1.58, 4.2.1.60, 4.2.1.61
   (R)-3-Hydroxybutanoyl-[acyl-carrier protein] → H2O + But-2-enoyl-[acyl-carrier protein]  (cytosol)
   Genes: EGBHEG_18905
   KEGG R04428; MetaNetX MNXR94886

8. Butyryl-[acyl-carrier protein]:malonyl-CoA C-acyltransferase(decarboxylating, oxoacyl- and enoyl-reducing), EC 1.3.1.9
   H+ + NADH + But-2-enoyl-[acyl-carrier protein] → NAD + Butyryl-ACP  (cytosol)
   Genes: EGBHEG_01665 or EGBHEG_01720
   KEGG R04429; MetaNetX MNXR108883

9. butyryl-[acyl-carrier protein]:malonyl-[acyl-carrier-protein] C-acyltransferase (decarboxylating), EC 2.3.1.179, 2.3.1.41
   H+ + Butyryl-ACP + Malonyl-acyl-carrierprotein- → CO2 + 3-Oxohexanoyl-[acp] + ACP  (cytosol)
   Genes: EGBHEG_01720 or EGBHEG_11405 or EGBHEG_18875 or EGBHEG_18895 or EGBHEG_25505 or EGBHEG_25510 or EGBHEG_25580
   KEGG R04952; MetaNetX MNXR109245

10. (3R)-3-Hydroxyhexanoyl-[acyl-carrier-protein]:NADP+ oxidoreductase, EC 2.3.1.86
   NADP + D-3-Hydroxyhexanoyl-[acp] ⇌ H+ + NADPH + 3-Oxohexanoyl-[acp]  (cytosol)
   Genes: EGBHEG_01720 or EGBHEG_12445 or EGBHEG_14800
   KEGG R04953; MetaNetX MNXR94952

11. 3-hydroxyacyl-[acyl-carrier-protein] dehydratase (n-C4:0), EC 4.2.1.59, 4.2.1.58, 4.2.1.60, 4.2.1.61
   (R)-3-Hydroxyacyl-[acyl-carrier protein] ⇌ H2O + But-2-enoyl-[acyl-carrier protein]  (cytosol)
   Genes: EGBHEG_18905

12. (3R)-3-Hydroxybutanoyl-[acyl-carrier-protein] hydro-lyase, EC 2.3.1.86
   D-3-Hydroxyhexanoyl-[acp] ⇌ H2O + (2E)-Hexenoyl-[acp]  (cytosol)
   Genes: EGBHEG_01720 or EGBHEG_18905
   KEGG R04954; MetaNetX MNXR94887

13. Hexanoyl-[acyl-carrier protein]:malonyl-CoA C-acyltransferase(decarboxylating, oxoacyl- and enoyl-reducing), EC 1.3.1.9
   H+ + NADH + (2E)-Hexenoyl-[acp] → NAD + Hexanoyl-ACP  (cytosol)
   Genes: EGBHEG_01665 or EGBHEG_01720
   KEGG R04955; MetaNetX MNXR109246

14. hexanoyl-[acyl-carrier protein]:malonyl-[acyl-carrier-protein] C-acyltransferase (decarboxylating), EC 2.3.1.179, 2.3.1.41
   H+ + Hexanoyl-ACP + Malonyl-acyl-carrierprotein- → CO2 + 3-oxooctanoyl-acp + ACP  (cytosol)
   Genes: EGBHEG_01720 or EGBHEG_11405 or EGBHEG_18875 or EGBHEG_18895 or EGBHEG_25505 or EGBHEG_25510 or EGBHEG_25580
   KEGG R04957; MetaNetX MNXR109248

15. (3R)-3-Hydroxyoctanoyl-[acyl-carrier-protein]:NADP+ oxidoreductase, EC 2.3.1.86
   NADP + (R)-3-Hydroxyoctanoyl-[acyl-carrier protein] ⇌ H+ + NADPH + 3-oxooctanoyl-acp  (cytosol)
   Genes: EGBHEG_01720 or EGBHEG_12445 or EGBHEG_14800
   KEGG R04536; MetaNetX MNXR94953

16. (3R)-3-Hydroxypalmitoyl-[acyl-carrier-protein] hydro-lyase, EC 2.3.1.86
   R-3-hydroxypalmitoyl-acyl-carrierprotein- ⇌ H2O + (2E)-Hexadecenoyl-[acp]  (cytosol)
   Genes: EGBHEG_01720 or EGBHEG_18905
   KEGG R04544; MetaNetX MNXR94881

17. Hexadecanoyl-[acyl-carrier protein]:malonyl-CoA C-acyltransferase(decarboxylating, oxoacyl- and enoyl-reducing), EC 1.3.1.9
   H+ + NADH + (2E)-Hexadecenoyl-[acp] → NAD + hexadecanoyl-acp  (cytosol)
   Genes: EGBHEG_01665 or EGBHEG_01720
   KEGG R04969; MetaNetX MNXR109258

18. trans hexadecenoyl-[acp] reductase, EC 1.3.1.9
   H+ + NADH + (2E)-Hexadecenoyl-[acp] → NAD + Palmitoyl-ACP  (cytosol)
   Genes: EGBHEG_01665

19. 3-oxoacyl-[acyl-carrier-protein] synthase (n-C18:0), EC 2.3.1.179, 2.3.1.41
   H+ + Malonyl-acyl-carrierprotein- + Palmitoyl-ACP → CO2 + ACP + 3-Oxooctadecanoyl-[acyl-carrier protein]  (cytosol)
   Genes: EGBHEG_11405 or EGBHEG_18895 or EGBHEG_25505 or EGBHEG_25510

20. 3-oxoacyl-[acyl-carrier-protein] reductase (n-C18:0), EC 1.1.1.100
   H+ + NADPH + 3-Oxooctadecanoyl-[acyl-carrier protein] ⇌ NADP + R-3-Hydroxyoctadecanoyl-acyl-carrierprotein-  (cytosol)
   Genes: EGBHEG_12445 or EGBHEG_14800

21. 3-hydroxyacyl-[acyl-carrier-protein] dehydratase (n-C18:0), EC 4.2.1.59, 4.2.1.58, 4.2.1.60, 4.2.1.61
   R-3-Hydroxyoctadecanoyl-acyl-carrierprotein- → H2O + trans-octadec-2-enoyl-[acyl-carrier protein]  (cytosol)
   Genes: EGBHEG_18905
   KEGG R07764; MetaNetX MNXR94883

22. (3R)-3-Hydroxybutanoyl-[acyl-carrier-protein] hydro-lyase, EC 2.3.1.86
   (R)-3-Hydroxyoctanoyl-[acyl-carrier protein] → H2O + (2E)-Octenoyl-[acp]  (cytosol)
   Genes: EGBHEG_01720 or EGBHEG_18905
   KEGG R04537; MetaNetX MNXR94888

23. Octanoyl-[acyl-carrier protein]:malonyl-CoA C-acyltransferase(decarboxylating, oxoacyl- and enoyl-reducing), EC 1.3.1.9
   H+ + NADH + (2E)-Octenoyl-[acp] → NAD + Octanoyl-ACP  (cytosol)
   Genes: EGBHEG_01665 or EGBHEG_01720
   KEGG R04958; MetaNetX MNXR109249

24. Octanoyl-[acyl-carrier protein]:malonyl-[acyl-carrier-protein] C-acyltransferase (decarboxylating), EC 2.3.1.179, 2.3.1.41
   H+ + Octanoyl-ACP + Malonyl-acyl-carrierprotein- → CO2 + 3-oxodecanoyl-acp + ACP  (cytosol)
   Genes: EGBHEG_01720 or EGBHEG_11405 or EGBHEG_18875 or EGBHEG_18895 or EGBHEG_25505 or EGBHEG_25510 or EGBHEG_25580
   KEGG R04960; MetaNetX MNXR109251

25. (3R)-3-Hydroxydecanoyl-[acyl-carrier-protein]:NADP+ oxidoreductase, EC 2.3.1.86
   H+ + NADPH + 3-oxodecanoyl-acp → NADP + (R)-3-Hydroxydecanoyl-[acyl-carrier protein]  (cytosol)
   Genes: EGBHEG_01720 or EGBHEG_12445 or EGBHEG_14800
   KEGG R04534; MetaNetX MNXR94941

26. (3R)-3-Hydroxybutanoyl-[acyl-carrier-protein] hydro-lyase, EC 2.3.1.86
   (R)-3-Hydroxydecanoyl-[acyl-carrier protein] ⇌ H2O + (2E)-Decenoyl-[acp]  (cytosol)
   Genes: EGBHEG_01720 or EGBHEG_18905
   KEGG R04535; MetaNetX MNXR94876

27. Decanoyl-[acyl-carrier protein]:malonyl-CoA C-acyltransferase(decarboxylating, oxoacyl- and enoyl-reducing), EC 1.3.1.9
   H+ + NADH + (2E)-Decenoyl-[acp] → NAD + Decanoyl-ACP  (cytosol)
   Genes: EGBHEG_01665 or EGBHEG_01720
   KEGG R04961; MetaNetX MNXR109252

28. Decanoyl-[acyl-carrier protein]:malonyl-[acyl-carrier-protein] C-acyltransferase (decarboxylating), EC 2.3.1.179, 2.3.1.41
   H+ + Decanoyl-ACP + Malonyl-acyl-carrierprotein- → CO2 + 3-oxododecanoyl-acp + ACP  (cytosol)
   Genes: EGBHEG_01720 or EGBHEG_11405 or EGBHEG_18875 or EGBHEG_18895 or EGBHEG_25505 or EGBHEG_25510 or EGBHEG_25580
   KEGG R04963; MetaNetX MNXR109254

29. (3R)-3-Hydroxydodecanoyl-[acyl-carrier-protein]:NADP+ oxidoreductase, EC 2.3.1.86
   NADP + D-3-Hydroxydodecanoyl-[acp] ⇌ H+ + NADPH + 3-oxododecanoyl-acp  (cytosol)
   Genes: EGBHEG_01720 or EGBHEG_12445 or EGBHEG_14800
   KEGG R04964; MetaNetX MNXR94942

30. (3R)-3-Hydroxypalmitoyl-[acyl-carrier-protein] hydro-lyase, EC 2.3.1.86
   HMA ⇌ H2O + (2E)-Tetradecenoyl-[acp]  (cytosol)
   Genes: EGBHEG_01720 or EGBHEG_18905
   KEGG R04568; MetaNetX MNXR94879

31. Tetradecanoyl-[acyl-carrier protein]:malonyl-CoA C-acyltransferase(decarboxylating, oxoacyl- and enoyl-reducing), EC 1.3.1.9
   H+ + NADH + (2E)-Tetradecenoyl-[acp] → NAD + Myristoyl-ACP  (cytosol)
   Genes: EGBHEG_01665 or EGBHEG_01720
   KEGG R04966; MetaNetX MNXR109255

32. Tetradecanoyl-[acyl-carrier protein]:malonyl-[acyl-carrier-protein] C-acyltransferase (decarboxylating), EC 2.3.1.179, 2.3.1.41
   H+ + Myristoyl-ACP + Malonyl-acyl-carrierprotein- → CO2 + 3-oxohexadecanoyl-acp + ACP  (cytosol)
   Genes: EGBHEG_01720 or EGBHEG_11405 or EGBHEG_18875 or EGBHEG_18895 or EGBHEG_25505 or EGBHEG_25510 or EGBHEG_25580
   KEGG R04968; MetaNetX MNXR109257

33. (3R)-3-Hydroxypalmitoyl-[acyl-carrier-protein]:NADP+ oxidoreductase, EC 2.3.1.86
   NADP + R-3-hydroxypalmitoyl-acyl-carrierprotein- ⇌ H+ + NADPH + 3-oxohexadecanoyl-acp  (cytosol)
   Genes: EGBHEG_01720 or EGBHEG_12445 or EGBHEG_14800
   KEGG R04543; MetaNetX MNXR94946

34. acyl-[acyl-carrier-protein]:NAD+ oxidoreductase, EC 1.3.1.9
   H+ + NADH + trans-2,3-Dehydroacyl-[acyl-carrier protein] → NAD + Acyl-[acyl-carrier protein]  (cytosol)
   Genes: EGBHEG_01665
   KEGG R01403; MetaNetX MNXR106970

35. (3R)-3-Hydroxypalmitoyl-[acyl-carrier protein] hydro-lyase, EC 4.2.1.59, 4.2.1.58, 4.2.1.60, 4.2.1.61
   R-3-hydroxypalmitoyl-acyl-carrierprotein- ⇌ H2O + 2-Hexadecenoyl-[acyl-carrier protein]  (cytosol)
   Genes: EGBHEG_18905

36. rxn07579, EC 1.3.1.9
   H+ + NADH + (2E)-Octadecenoyl-[acp] → NAD + Stearoyl-[acyl-carrier protein]  (cytosol)
   Genes: EGBHEG_01665
   KEGG R07765; MetaNetX MNXR111353

37. 3-oxoacyl-[acyl-carrier-protein] synthase (n-C12:1), EC 2.3.1.179, 2.3.1.41
   H+ + Malonyl-acyl-carrierprotein- + cis-dec-3-enoyl-[acyl-carrier protein] → CO2 + ACP + 3-oxo-cis-dodec-5-enoyl-[acyl-carrier protein]  (cytosol)
   Genes: EGBHEG_11405 or EGBHEG_18895 or EGBHEG_25505 or EGBHEG_25510

38. 3-oxoacyl-[acyl-carrier-protein] reductase (n-C12:1), EC 1.1.1.100
   H+ + NADPH + 3-oxo-cis-dodec-5-enoyl-[acyl-carrier protein] ⇌ NADP + (R)-3-hydroxy-cis-dodec-5-enoyl-[acyl-carrier protein]  (cytosol)
   Genes: EGBHEG_12445 or EGBHEG_14800

39. 3-hydroxyacyl-[acyl-carrier-protein] dehydratase (n-C12:1), EC 4.2.1.59, 4.2.1.58, 4.2.1.60, 4.2.1.61
   (R)-3-hydroxy-cis-dodec-5-enoyl-[acyl-carrier protein] → H2O + trans-3-cis-5-dodecenoyl-[acyl-carrier protein]  (cytosol)
   Genes: EGBHEG_18905

40. enoyl-[acyl-carrier-protein] reductase (NADH) (n-C12:1), EC 1.3.1.9
   H+ + NADH + trans-3-cis-5-dodecenoyl-[acyl-carrier protein] ⇌ NAD + cis-dodec-5-enoyl-[acyl-carrier protein]  (cytosol)
   Genes: EGBHEG_01665

41. 3-oxoacyl-[acyl-carrier-protein] synthase (n-C14:1), EC 2.3.1.179, 2.3.1.41
   H+ + Malonyl-acyl-carrierprotein- + cis-dodec-5-enoyl-[acyl-carrier protein] → CO2 + ACP + 3-oxo-cis-myristol-7-eoyl-[acyl-carrier protein]  (cytosol)
   Genes: EGBHEG_11405 or EGBHEG_18895 or EGBHEG_25505 or EGBHEG_25510

42. 3-oxoacyl-[acyl-carrier-protein] reductase (n-C14:1), EC 1.1.1.100
   H+ + NADPH + 3-oxo-cis-myristol-7-eoyl-[acyl-carrier protein] ⇌ NADP + (R)-3-hydroxy-cis-myristol-7-eoyl-[acyl-carrier protein]  (cytosol)
   Genes: EGBHEG_12445 or EGBHEG_14800

43. 3-hydroxyacyl-[acyl-carrier-protein] dehydratase (n-C14:1), EC 4.2.1.59, 4.2.1.58, 4.2.1.60, 4.2.1.61
   (R)-3-hydroxy-cis-myristol-7-eoyl-[acyl-carrier protein] → H2O + trans-3-cis-7-myristoleoyl-[acyl-carrier protein]  (cytosol)
   Genes: EGBHEG_18905

44. enoyl-[acyl-carrier-protein] reductase (NADH) (n-C14:1), EC 1.3.1.9
   H+ + NADH + trans-3-cis-7-myristoleoyl-[acyl-carrier protein] ⇌ NAD + Tetradecenoyl-ACP  (cytosol)
   Genes: EGBHEG_01665

45. 3-oxoacyl-[acyl-carrier-protein] synthase (n-C16:1), EC 2.3.1.179, 2.3.1.41
   H+ + Malonyl-acyl-carrierprotein- + Tetradecenoyl-ACP → CO2 + ACP + 3-oxo-cis-palm-9-eoyl-[acyl-carrier protein]  (cytosol)
   Genes: EGBHEG_11405 or EGBHEG_18895 or EGBHEG_25505 or EGBHEG_25510

46. 3-oxoacyl-[acyl-carrier-protein] reductase (n-C16:1), EC 1.1.1.100
   H+ + NADPH + 3-oxo-cis-palm-9-eoyl-[acyl-carrier protein] ⇌ NADP + (R)-3-hydroxy-cis-palm-9-eoyl-[acyl-carrier protein]  (cytosol)
   Genes: EGBHEG_12445 or EGBHEG_14800

47. 3-hydroxyacyl-[acyl-carrier-protein] dehydratase (n-C16:1), EC 4.2.1.59, 4.2.1.58, 4.2.1.60, 4.2.1.61
   (R)-3-hydroxy-cis-palm-9-eoyl-[acyl-carrier protein] → H2O + trans-3-cis-9-palmitoleoyl-[acyl-carrier protein]  (cytosol)
   Genes: EGBHEG_18905

48. enoyl-[acyl-carrier-protein] reductase (NADH) (n-C16:1), EC 1.3.1.9
   H+ + NADH + trans-3-cis-9-palmitoleoyl-[acyl-carrier protein] ⇌ NAD + Hexadecenoyl-ACP  (cytosol)
   Genes: EGBHEG_01665

49. 3-oxoacyl-[acyl-carrier-protein] synthase (n-C18:1), EC 2.3.1.179, 2.3.1.41
   H+ + Malonyl-acyl-carrierprotein- + Hexadecenoyl-ACP → CO2 + ACP + 3-oxo-cis-vacc-11-enoyl-[acyl-carrier protein]  (cytosol)
   Genes: EGBHEG_11405 or EGBHEG_18895 or EGBHEG_25505 or EGBHEG_25510

50. 3-oxoacyl-[acyl-carrier-protein] reductase (n-C18:1), EC 1.1.1.100
   H+ + NADPH + 3-oxo-cis-vacc-11-enoyl-[acyl-carrier protein] ⇌ NADP + (R)-3-hydroxy-cis-vacc-11-enoyl-[acyl-carrier protein]  (cytosol)
   Genes: EGBHEG_12445 or EGBHEG_14800

51. 3-hydroxyacyl-[acyl-carrier-protein] dehydratase (n-C18:1), EC 4.2.1.59, 4.2.1.58, 4.2.1.60, 4.2.1.61
   (R)-3-hydroxy-cis-vacc-11-enoyl-[acyl-carrier protein] → H2O + trans-3-cis-11-vacceoyl-[acyl-carrier protein]  (cytosol)
   Genes: EGBHEG_18905

52. enoyl-[acyl-carrier-protein] reductase (NADH) (n-C18:1), EC 1.3.1.9
   H+ + NADH + trans-3-cis-11-vacceoyl-[acyl-carrier protein] ⇌ NAD + Octadecenoyl-ACP  (cytosol)
   Genes: EGBHEG_01665

53. beta-ketoacyl-ACP synthase (2), EC 2.3.1.180
   H+ + Acetyl-CoA + Malonyl-acyl-carrierprotein- → CO2 + CoA + Acetoacetyl-ACP  (cytosol)
   Genes: EGBHEG_18875 or EGBHEG_25580
   KEGG R10707; MetaNetX MNXR100913

54. b-ketoacyl synthetase (Iso-C14:0), EC 2.3.1.179, 2.3.1.41
   12 H+ + 8 NADPH + 4 Malonyl-acyl-carrierprotein- + Iso-C6:0 ACP → 4 H2O + 4 CO2 + 8 NADP + 4 ACP + Iso-C14:0 ACP  (cytosol)
   Genes: EGBHEG_11405 or EGBHEG_18895 or EGBHEG_25505 or EGBHEG_25510

55. b-ketoacyl synthetase (Iso-C15:0), EC 2.3.1.179, 2.3.1.41
   12 H+ + 8 NADPH + 4 Malonyl-acyl-carrierprotein- + Iso-C7:0 ACP → 4 H2O + 4 CO2 + 8 NADP + 4 ACP + iso-C15:0 ACP  (cytosol)
   Genes: EGBHEG_11405 or EGBHEG_18895 or EGBHEG_25505 or EGBHEG_25510

56. b-ketoacyl synthetase (C15:0), EC 2.3.1.179, 2.3.1.41
   15 H+ + 10 NADPH + 5 Malonyl-acyl-carrierprotein- + Fatty Acid (n-C5:0 ACP) → 5 H2O + 5 CO2 + 10 NADP + 5 ACP + pentadecanoyl-ACP (n-C15:0ACP)  (cytosol)
   Genes: EGBHEG_11405 or EGBHEG_18895 or EGBHEG_25505 or EGBHEG_25510

57. b-ketoacyl synthetase (Iso-C16:0), EC 2.3.1.179, 2.3.1.41
   15 H+ + 10 NADPH + 5 Malonyl-acyl-carrierprotein- + Iso-C6:0 ACP → 5 H2O + 5 CO2 + 10 NADP + 5 ACP + Iso-C16:0 ACP  (cytosol)
   Genes: EGBHEG_11405 or EGBHEG_18895 or EGBHEG_25505 or EGBHEG_25510

58. b-ketoacyl synthetase (C17:0), EC 2.3.1.179, 2.3.1.41
   18 H+ + 12 NADPH + 6 Malonyl-acyl-carrierprotein- + Fatty Acid (n-C5:0 ACP) → 6 H2O + 6 CO2 + 12 NADP + 6 ACP + heptadecanoyl-ACP (n-C17:0ACP)  (cytosol)
   Genes: EGBHEG_11405 or EGBHEG_18895 or EGBHEG_25505 or EGBHEG_25510

Genes: EGBHEG_01665, EGBHEG_01720, EGBHEG_18905, EGBHEG_12445, EGBHEG_14800, EGBHEG_11405, EGBHEG_18875, EGBHEG_18895, EGBHEG_25505, EGBHEG_25510, EGBHEG_25580